AGORA2 Escherichia coli P02997067 6: Glyoxylate and dicarboxylate metabolism
Organism: Escherichia coli P02997067 6
17 reactions and 24 genes.

- Formate + NAD+ => CO2 + NADH in the cytosol. Formate Dehydrogenase (EC 1.2.1.2), encoded by ECP029970676_RS10885 or (ECP029970676_RS10870 or ECP029970676_RS10875) or ECP029970676_RS10880 or ECP029970676_RS11020 or ECP029970676_RS25090 or ECP029970676_RS25080 or ECP029970676_RS25085 or ECP029970676_RS25100.
- glycolaldehyde + H2O + NAD+ <=> glycolate + 2 H+ + NADH in the cytosol. Glycolaldehyde dehydrogenase (EC 1.2.1.21), encoded by ECP029970676_RS08640.
- glycolate + O2 => glyoxylate + Hydrogen peroxide in the cytosol. Glycolate oxidase (EC 1.1.3.15), encoded by unknown gene and ECP029970676_RS20085.
- 2 glyoxylate + H+ => 2-Hydroxy-3-oxopropanoate + CO2 in the cytosol. glyoxalate carboligase (EC 4.1.1.47), encoded by ECP029970676_RS04980.
- 3-hydroxypyruvate <=> 2-Hydroxy-3-oxopropanoate in the cytosol. hydroxypyruvate isomerase (EC 5.3.1.22), encoded by ECP029970676_RS18580 or ECP029970676_RS04985.
- 2-Hydroxy-3-oxopropanoate + H+ + NADH => D-glycerate + NAD+ in the cytosol. tartronate semialdehyde reductase irreversible, encoded by ECP029970676_RS20845 or ECP029970676_RS04990.
- 2-Hydroxy-3-oxopropanoate + H+ + NADPH <=> D-glycerate + NADP+ in the cytosol. tartronate semialdehyde reductase, NADP (EC 1.1.1.60), encoded by ECP029970676_RS20845 or ECP029970676_RS04990.
- CoA + H+ + L-malate <=> Acetyl-CoA + glyoxylate + H2O in the cytosol. Glyoxylate synthase, reversible (EC 2.3.3.9), encoded by 1116131.3.3950_45.peg or 1116131.3.5057_44.peg.
- glycolate + Ubiquinone-8 => glyoxylate + Ubiquinol-8 in the cytosol. Glycolate oxidase (EC 1.1.3.15), encoded by unknown gene and ECP029970676_RS20075 and ECP029970676_RS20085.
- glycolate + Menaquinone 8 => glyoxylate + Menaquinol 8 in the cytosol. Glycolate oxidase (EC 1.1.3.15), encoded by ECP029970676_RS20075 and ECP029970676_RS20085 and unknown gene.
- 2-Demethylmenaquinone 8 + glycolate => 2-Demethylmenaquinol 8 + glyoxylate in the cytosol. Glycolate oxidase (EC 1.1.3.15), encoded by unknown gene and ECP029970676_RS20085 and ECP029970676_RS20075.
- H+ + (S)-lactaldehyde + NADH <=> (S)-propane-1,2-diol + NAD+ in the cytosol. lacaldehyde reductase (S-propane-1,2-diol forming) (EC 1.1.1.77), encoded by ECP029970676_RS18910.
- 2-phosphonatoglycolate(3-) + H2O => glycolate + phosphate in the cytosol. Phosphoglycolate Phosphatase (EC 3.1.3.18), encoded by ECP029970676_RS21880.
- H+ + L-tartrate => CO2 + D-glycerate in the cytosol. (R,R)-tartrate carboxy-lyase (D-glycerate-forming), irreversible, encoded by ECP029970676_RS13235 and ECP029970676_RS13235.
- L-tartrate => H2O + Oxaloacetate in the cytosol. L(+)-tartrate dehydratase (EC 4.2.1.32), encoded by ECP029970676_RS20540 or ECP029970676_RS20535.
- NAD+ + L-tartrate <=> H+ + NADH + Oxaloglycolate in the cytosol. tartrate dehydrogenase (EC 1.1.1.93), encoded by ECP029970676_RS13235 and ECP029970676_RS13235.
- NAD+ + meso-Tartrate <=> H+ + NADH + Oxaloglycolate in the cytosol. meso-Tartaric acid:NAD+ oxidoreductase (EC 1.1.1.93), encoded by ECP029970676_RS13235 and ECP029970676_RS13235.

Genes: ECP029970676_RS10885, ECP029970676_RS10870, ECP029970676_RS10875, ECP029970676_RS10880, ECP029970676_RS11020, ECP029970676_RS25090, ECP029970676_RS25080, ECP029970676_RS25085, ECP029970676_RS25100, ECP029970676_RS08640, ECP029970676_RS04980, 1116131.3.3950_45.peg, 1116131.3.5057_44.peg, ECP029970676_RS20085, ECP029970676_RS20075, ECP029970676_RS18580, ECP029970676_RS04985, ECP029970676_RS18910, ECP029970676_RS21880, ECP029970676_RS13235, ECP029970676_RS20540, ECP029970676_RS20535, ECP029970676_RS20845, ECP029970676_RS04990